Phosphonate and phosphinate metabolism in Neisseria meningitidis serogroup A (strain WUE 2594)
Subsystem of Path2Models BMID000000142838, a genome-scale metabolic model of Neisseria meningitidis serogroup A (strain WUE 2594). It holds 1 reaction and 1 gene.
The model assigns no subsystems; reactions are grouped by the KEGG pathway of their KEGG reaction, so a group may be only a fragment of its pathway. Arrows are two-way because the pipeline did not curate directions.

- H2O + hydrogen phosphonatoacetate(2-) <-> H(+) + acetate + phosphate in the intracellular. Phosphonoacetate phosphonohydrolase (EC 3.11.1.2), encoded by NMAA_0027.